Lactococcus_lactis_subsp._cremoris_MG1363_GCF_000009425.1 (wupeng1998/PEAR): Cell wall
Organism: Lactococcus cremoris subsp. cremoris MG1363
5 reactions and 3 genes.
The model file names no subsystems; reactions are grouped by the subsystem or pathway that their identifiers have in BiGG, VMH, KEGG or MetaCyc, so a group may be only a fragment of its pathway.

1. Lipoteichoic acid synthesis  n24   unliked  D alanine substituted
   2400 D-Alanine + 2400 ATP + 2400 CDPglycerol + Diglucosyl 1 2 diacylglycerol + 2400 H2O → 2400 AMP + 2400 CMP + 4800 H+ + Lipoteichoic acid n24 linked D alanine substituted + 2400 Diphosphate  (cytosol)
   Genes: WP_011835111.1

2. Minor teichoic acid synthesis  n30
   30 H2O + 30 UDP N acetyl D galactosamine + 30 UDPglucose → 60 H+ + Minor teichoic acid acetylgalactosamine glucose phosphate n30 + 30 UDP + 30 UMP  (cytosol)
   Genes: WP_011836018.1

3. Glycerol teichoic acid  n45   unlinked  unsubstituted
   45 CDPglycerol + UDP-N-acetyl-D-glucosamine + UDP-N-acetyl-D-mannosamine → 45 CMP + Glycerol teichoic acid n45 unlinked unsubstituted + 46 H+ + UDP + UMP  (cytosol)
   Genes: WP_011835448.1

4. Glycerol teichoic acid  n45   unlinked  D ala substituted
   45 D-Alanine + 45 ATP + 45 CDPglycerol + 45 H2O + UDP-N-acetyl-D-glucosamine + UDP-N-acetyl-D-mannosamine → 45 AMP + 45 CMP + Glycerol teichoic acid n45 unlinked D ala substituted + 91 H+ + 45 Diphosphate + UDP + UMP  (cytosol)
   Genes: WP_011835111.1

5. Glycerol teichoic acid  n45   unlinked  glucose substituted
   45 CDPglycerol + H2O + UDP-N-acetyl-D-glucosamine + UDP-N-acetyl-D-mannosamine + 45 UDPglucose → 45 CMP + Glycerol teichoic acid n45 unlinked glucose substituted + 91 H+ + 46 UDP + UMP  (cytosol)
   Genes: WP_011835448.1

Genes: WP_011835111.1, WP_011836018.1, WP_011835448.1